One subsystem of AGORA2 Campylobacter coli BIGS0003, a genome-scale metabolic model of Campylobacter coli BIGS0003, version 2.01: 12 reactions and 20 genes.

1. 2-Hydroxybutyrate:NAD+ Oxidoreductase, EC 1.1.1.27
   2-Hydroxybutyrate + NAD+ <-> 2-Oxobutanoate + H+ + NADH  (cytosol)
   Genes: IC04_RS0104870

2. ATP:branched-chain-fatty-acid 1-phosphotransferase
   ATP + H+ + Isobutyrate, 2-Methylpropanoate <-> 2-Methylpropanoyl phosphate + ADP  (cytosol)
   Genes: WP_038855732.1

3. 3-Oxopropanoate:NADP+ oxidoreductase (decarboxylating, CoA-acetylating)
   CoA + 3-oxopropanoate + NADP+ <-> H+ + Malonyl-CoA + NADPH  (cytosol)
   Genes: IC04_RS0106500 or WP_038832141.1

4. Malonyl CoA pyruvate carboxytransferase
   Malonyl-CoA + Pyruvate <-> Acetyl-CoA + Oxaloacetate  (cytosol)
   Genes: IC04_RS0104405 or WP_038855123.1

5. 2-Methylcitrate Synthase, EC 2.3.3.5
   H2O + Oxaloacetate + Propanoyl-CoA -> 2-methylcitrate(3-) + CoA + H+  (cytosol)
   Genes: WP_038854567.1 or IC04_RS0102110

6. 2-methylcitrate dehydratase, EC 4.2.1.79
   2-methylcitrate(3-) -> (Z)-but-2-ene-1,2,3-tricarboxylate + H2O  (cytosol)
   Genes: WP_038854539.1 or IC04_RS0102105 or WP_038854566.1

7. 2-methylisocitrate dehydratase, EC 4.2.1.99
   (Z)-but-2-ene-1,2,3-tricarboxylate + H2O -> (2S,3R)-3-hydroxybutane-1,2,3-tricarboxylate  (cytosol)

8. methylisocitrate lyase, EC 4.1.3.30
   (2S,3R)-3-hydroxybutane-1,2,3-tricarboxylate <-> Pyruvate + Succinate  (cytosol)
   Genes: IC04_RS0102115 or prpB [WP_002778052.1]

9. S 2 Methyl 3 oxopropanoyl CoA pyruvate carboxyltransferase
   (S)-methylmalonyl-CoA(5-) + Pyruvate <-> Oxaloacetate + Propanoyl-CoA  (cytosol)
   Genes: IC04_RS0104405 or WP_038855123.1

10. Phosphate acetyltransferase, EC 2.3.1.8
   phosphate + Propanoyl-CoA -> CoA + Propanoyl phosphate  (cytosol)
   Genes: WP_020974981.1 or IC04_RS0100350

11. Propionate kinase, EC 2.7.2.1
   ADP + Propanoyl phosphate <-> ATP + Propionate  (cytosol)
   Genes: IC04_RS0100345 or WP_038842278.1

12. Acetate Coenzyme A Ligase (ADP-Forming), EC 6.2.1.13
   ATP + CoA + Propionate -> ADP + phosphate + Propanoyl-CoA  (cytosol)
   Genes: unknown gene and (IC04_RS0107975 or WP_038855769.1 or IC04_RS0102120)

Genes: IC04_RS0104870, IC04_RS0107975, WP_038855769.1, IC04_RS0102120, WP_038855732.1, IC04_RS0104405, WP_038855123.1, WP_038854539.1, IC04_RS0102105, WP_038854566.1, IC04_RS0102115, prpB, WP_038854567.1, IC04_RS0102110, IC04_RS0106500, WP_038832141.1, IC04_RS0100345, WP_038842278.1, WP_020974981.1, IC04_RS0100350

Subsystem: Propanoate metabolism